compared_prob_original (marichards/methanococcus): Folate biosynthesis
Organism: an organism or community that the file does not name
7 reactions and 3 genes.
The model file names no subsystems; reactions are grouped by the subsystem or pathway that their identifiers have in BiGG, VMH, KEGG or MetaCyc, so a group may be only a fragment of its pathway.

1. GTP 7,8-8,9-dihydrolase, EC 3.5.4.16
   H2O + GTP -> Formamidopyrimidine_nucleoside_triphosphate  (cytosol)
   Genes: fig|267377.1.peg.34

2. Formamidopyrimidine nucleoside triphosphate 7,8-8,9-dihydrolase, EC 3.5.4.16
   H2O + Formamidopyrimidine_nucleoside_triphosphate <-> H + 2_5-Diaminopyrimidine_nucleoside_triphosphate + Formate  (cytosol)
   Genes: fig|267377.1.peg.34

3. GTP 7,8-8,9-dihydrolase, EC 3.5.4.16
   2_5-Diaminopyrimidine_nucleoside_triphosphate <-> 2_5-Diamino-6-5'-triphosphoryl-3'_4'-trihydroxy-2'-oxopentyl-_amino-4-oxopyrimidine  (cytosol)
   Genes: fig|267377.1.peg.34

4. 2-Amino-4-hydroxy-6-(erythro-1,2,3-trihydroxypropyl), EC 3.5.4.16
   2_5-Diamino-6-5'-triphosphoryl-3'_4'-trihydroxy-2'-oxopentyl-_amino-4-oxopyrimidine -> H2O + 7_8-Dihydroneopterin_3'-triphosphate  (cytosol)
   Genes: fig|267377.1.peg.34

5. NADH:6,7-dihydropteridine oxidoreductase, EC 1.5.1.34, 1.6.99.7
   H + NADH + Dihydrobiopterin <-> NAD + Tetrahydrobiopterin  (cytosol)
   Genes: fig|267377.1.peg.1553

6. NADPH:6,7-dihydropteridine oxidoreductase, EC 1.5.1.34
   H + NADPH + Dihydrobiopterin <-> NADP + Tetrahydrobiopterin  (cytosol)
   Genes: fig|267377.1.peg.1553

7. chorismate:L-glutamine aminotransferase, EC 2.6.1.85
   L-Glutamine + Chorismate <-> L-Glutamate + ADC  (cytosol)
   Genes: fig|267377.1.peg.1005

Genes: fig|267377.1.peg.34, fig|267377.1.peg.1553, fig|267377.1.peg.1005